SRR9205770.asm1 (Gibbons-Lab/2021_microbiome_course_data): Nucleotide Metabolism
Organism: an organism or community that the file does not name
47 reactions and 18 genes.
The model file names no subsystems; reactions are grouped by the subsystem or pathway that their identifiers have in BiGG, VMH, KEGG or MetaCyc, so a group may be only a fragment of its pathway.

1. Adenylate kinase (Inorganic triphosphate), EC 2.7.4.3
   AMP + Inorganic triphosphate <-> ADP + Diphosphate  (cytosol)
   Genes: k141_70_44
   MetaNetX MNXR95451

2. Adenylate kinase (Inorganic triphosphate)
   AMP + Inorganic triphosphate <-> ADP + Diphosphate  (cytosol)
   Genes: k141_70_44

3. NCAIR synthetase and NCAIR mutase
   5-amino-1-(5-phospho-D-ribosyl)imidazole + ATP + Bicarbonate -> 5-amino-1-(5-phospho-D-ribosyl)imidazole-4-carboxylate + ADP + H+ + Phosphate  (cytosol)
   Genes: k141_98_2

4. Aspartate carbamoyltransferase
   L-Aspartate + Carbamoyl phosphate -> N-Carbamoyl-L-aspartate + H+ + Phosphate  (cytosol)
   Genes: k141_105_208

5. ATP pyridoxal 5'-phosphotransferase
   ATP + Pyridoxamine -> ADP + Pyridoxamine 5'-phosphate + H+  (cytosol)
   Genes: k141_105_277

6. DTTP cytidine 5'-phosphotransferase
   Cytidine + DTTP <-> CMP + DTDP + H+  (cytosol)
   Genes: k141_85_32

7. CMP deaminase, EC 3.5.4.12
   CMP + H2O + H+ -> Ammonium + UMP  (cytosol)
   Genes: k141_114_59 or k141_61_15
   MetaNetX MNXR96803

8. CTP synthase  NH3, EC 6.3.4.2
   ATP + Ammonium + UTP -> ADP + CTP + 2 H+ + Phosphate  (cytosol)
   Genes: k141_33_10
   Rhea 16597, 16598; KEGG R00571; MetaNetX MNXR96944

9. Cytidine kinase (ATP)
   ATP + Cytidine -> ADP + CMP + H+  (cytosol)
   Genes: k141_85_32

10. Cytidine kinase (GTP)
   Cytidine + GTP -> CMP + GDP + H+  (cytosol)
   Genes: k141_85_32

11. Cytidylate kinase (dCMP,dGTP)
   Cytidine + DGTP <-> CMP + DGDP + H+  (cytosol)
   Genes: k141_85_32

12. DATP cytidine 5'-phosphotransferase
   Cytidine + DATP -> CMP + DADP + H+  (cytosol)
   Genes: k141_85_32

13. DATP uridine 5'-phosphotransferase
   DATP + Uridine -> DADP + UMP + H+  (cytosol)
   Genes: k141_85_32

14. DCTP cytidine 5'-phosphotransferase
   Cytidine + DCTP -> CMP + DCDP + H+  (cytosol)
   Genes: k141_85_32

15. DGTP uridine 5'-phosphotransferase
   DGTP + Uridine -> DGDP + UMP + H+  (cytosol)
   Genes: k141_85_32

16. Dihydoorotic acid dehydrogenase NAD
   (S)-Dihydroorotate + NAD+ -> H+ + NADH + Orotate  (cytosol)
   Genes: k141_105_356 and k141_105_357

17. Deoxyribokinase
   ATP + Deoxyribose -> 2-Deoxy-D-ribose 5-phosphate + ADP + H+  (cytosol)
   Genes: k141_41_65

18. DTTP uridine 5'-phosphotransferase
   DTTP + Uridine -> DTDP + UMP + H+  (cytosol)
   Genes: k141_85_32

19. DUTP cytidine 5'-phosphotransferase
   Cytidine + DUTP -> CMP + DUDP + H+  (cytosol)
   Genes: k141_85_32

20. DUTP uridine 5'-phosphotransferase
   DUTP + Uridine -> DUDP + UMP + H+  (cytosol)
   Genes: k141_85_32

21. Glutamyl-tRNA synthetase
   ATP + L-Glutamate + TRNA (Glu) -> AMP + L-Glutamyl-tRNA(Glu) + Diphosphate  (cytosol)
   Genes: k141_104_19

22. 5-Methylcytosine aminohydrolase, EC 3.5.4.1
   5-Methylcytosine + H2O + H+ -> Ammonium + Thymine  (cytosol)
   Genes: k141_75_37
   Rhea 30759, 30760; KEGG R01411; MetaNetX MNXR101425

23. Nucleoside triphosphate pyrophosphorylase (ditp)
   DITP(4-) + H2O -> DIMP C10H12N4O7P + Diphosphate + H+  (cytosol)
   Genes: k141_67_95

24. Nucleoside triphosphate pyrophosphorylase (xtp)
   H2O + XTP -> Diphosphate + Xanthosine 5'-phosphate + H+  (cytosol)
   Genes: k141_67_95

25. Nucleoside triphosphate pyrophosphorylase (dgtp)
   DGTP + H2O -> DGMP + Diphosphate + H+  (cytosol)
   Genes: k141_67_95

26. Nucleoside triphosphate pyrophosphorylase (gtp)
   GTP + H2O -> GMP + Diphosphate + H+  (cytosol)
   Genes: k141_67_95

27. Nucleoside triphosphate pyrophosphorylase (utp)
   H2O + UTP -> Diphosphate + UMP + H+  (cytosol)
   Genes: k141_67_95

28. Nucleoside triphosphate pyrophosphorylase (itp)
   H2O + ITP -> IMP + Diphosphate + H+  (cytosol)
   Genes: k141_67_95

29. Purine-nucleoside phosphorylase (Adenosine)
   Adenosine + Phosphate <-> Adenine + Alpha-D-Ribose 1-phosphate  (cytosol)
   Genes: k141_85_263

30. Purine-nucleoside phosphorylase (Deoxyadenosine)
   Deoxyadenosine + Phosphate <-> 2-Deoxy-D-ribose 1-phosphate + Adenine  (cytosol)
   Genes: k141_85_263

31. Deoxyuridine phosphorylase
   Deoxyuridine + Phosphate <-> 2-Deoxy-D-ribose 1-phosphate + Uracil  (cytosol)
   Genes: k141_85_263

32. Purine-nucleoside phosphorylase (Deoxyguanosine)
   Deoxyguanosine + Phosphate <-> 2-Deoxy-D-ribose 1-phosphate + Guanine  (cytosol)
   Genes: k141_85_263

33. Purine-nucleoside phosphorylase (Deoxyinosine)
   Deoxyinosine + Phosphate <-> 2-Deoxy-D-ribose 1-phosphate + Hypoxanthine  (cytosol)
   Genes: k141_85_263

34. Purine-nucleoside phosphorylase (Inosine)
   Inosine + Phosphate <-> Hypoxanthine + Alpha-D-Ribose 1-phosphate  (cytosol)
   Genes: k141_85_263

35. Purine-nucleoside phosphorylase (Xanthosine)
   Phosphate + Xanthosine <-> Alpha-D-Ribose 1-phosphate + Xanthine  (cytosol)
   Genes: k141_85_263

36. Pyrimidine-nucleoside phosphorylase (cytosine)
   Cytidine + Phosphate <-> Cytosine + Alpha-D-Ribose 1-phosphate  (cytosol)

37. Purine-nucleoside phosphorylase (Guanosine)
   Guanosine + Phosphate -> Guanine + Alpha-D-Ribose 1-phosphate  (cytosol)
   Genes: k141_85_263

38. Thymidine kinase (ATP:thymidine)
   ATP + Thymidine -> ADP + DTMP + H+  (cytosol)
   Genes: k141_75_2

39. UTP cytidine 5'-phosphotransferase
   Cytidine + UTP -> CMP + UDP + H+  (cytosol)
   Genes: k141_85_32

40. DCTP uridine 5'-phosphotransferase
   DCTP + Uridine -> DCDP + UMP + H+  (cytosol)
   Genes: k141_85_32

41. UTP uridine 5'-phosphotransferase
   Uridine + UTP -> UDP + UMP + H+  (cytosol)
   Genes: k141_85_32

42. Uridine kinase (ATP:Uridine)
   ATP + Uridine -> ADP + UMP + H+  (cytosol)
   Genes: k141_85_32

43. Uridine kinase (GTP:Uridine)
   GTP + Uridine -> GDP + UMP + H+  (cytosol)
   Genes: k141_85_32

44. Uridine kinase (ITP:Uridine)
   ITP + Uridine -> IDP + UMP + H+  (cytosol)
   Genes: k141_85_32

45. ITP cytidine 5'-phosphotransferase
   Cytidine + ITP -> CMP + IDP + H+  (cytosol)
   Genes: k141_101_26

46. Deoxyuridine kinase (ATP:Deoxyuridine)
   ATP + Deoxyuridine -> ADP + DUMP + H+  (cytosol)
   Genes: k141_75_2

47. 5'-nucleotidase (dUMP)
   DUMP + H2O -> Deoxyuridine + Phosphate  (cytosol)
   Genes: k141_75_2 or k141_97_21

Genes: k141_70_44, k141_98_2, k141_105_208, k141_105_277, k141_85_32, k141_114_59, k141_61_15, k141_33_10, k141_105_356, k141_105_357, k141_41_65, k141_75_2, k141_85_263, k141_104_19, k141_75_37, k141_97_21, k141_67_95, k141_101_26